One subsystem of AGORA2 Lactobacillus crispatus MV 3A US, a genome-scale metabolic model of Lactobacillus crispatus MV 3A US, version 2.01: 7 reactions and 10 genes.
Reactions are grouped by the subsystem they have in other AGORA2 strains.

- L-Aspartate 4-semialdehyde + Pyruvate <-> 4-hydroxy-tetrahydrodipicolinate + Water + proton in the cytoplasm. 4-hydroxy-tetrahydrodipicolinate synthase, encoded by 575597.3.308.peg.
- 4-hydroxy-tetrahydrodipicolinate + proton + Nicotinamide adenine dinucleotide - reduced <-> Water + Nicotinamide adenine dinucleotide + 2,3,4,5-Tetrahydrodipicolinate in the cytoplasm. 4-hydroxy-tetrahydrodipicolinate reductase, encoded by 575597.3.309.peg.
- L-glutamate + Water + proton + 2,3,4,5-Tetrahydrodipicolinate -> LL-2,6-Diaminoheptanedioate + 2-Oxoglutarate in the cytoplasm. L,L-diaminopimelate aminotransferase (irreversible), encoded by 575597.3.306.peg.
- LL-2,6-Diaminoheptanedioate <-> meso-2,6-Diaminoheptanedioate in the cytoplasm. diaminopimelate epimerase (EC 5.1.1.7), encoded by HMPREF0508_RS01020 or WP_005718898.1. MetaNetX MNXR1432.
- 2-Oxoglutarate + N6-Acetyl-LL-2,6-diaminoheptanedioate <-> N Acetyl L 2 amino 6 oxopimelate + L-glutamate in the cytoplasm. Acetyl-L,L-diaminopimelate aminotransferase (EC 2.6.1.-), encoded by 575597.3.1665.peg or 575597.3.307.peg. MetaNetX MNXR36038.
- N2-Acetyl-L-aminoadipyl-delta-phosphate + Nicotinamide adenine dinucleotide phosphate - reduced -> N2-Acetyl-L-aminoadipate semialdehyde + Nicotinamide adenine dinucleotide phosphate + hydrogenphosphate in the cytoplasm. Lysine biosynthesis AAA pathway 2/AcetylCoA to Lysine, encoded by HMPREF0508_RS01060 or WP_005724572.1. MetaNetX MNXR22677.
- Water + N6-Acetyl-LL-2,6-diaminoheptanedioate -> LL-2,6-Diaminoheptanedioate + Acetate in the cytoplasm. N-acetyl-L,L-diaminopimelate deacetylase irreversible, encoded by 575597.3.303_17.peg.

Genes: 575597.3.306.peg, 575597.3.309.peg, 575597.3.308.peg, HMPREF0508_RS01060, WP_005724572.1, 575597.3.1665.peg, 575597.3.307.peg, 575597.3.303_17.peg, HMPREF0508_RS01020, WP_005718898.1

Subsystem: Lysine metabolism